Amino Acid Metabolism in an organism or community that the file does not name
Subsystem of SRR9220692.asm1 (Gibbons-Lab/2021_microbiome_course_data), a genome-scale metabolic model of an organism or community that the file does not name. It holds 43 reactions and 24 genes.
The model file names no subsystems; reactions are grouped by the subsystem or pathway that their identifiers have in BiGG, VMH, KEGG or MetaCyc, so a group may be only a fragment of its pathway.

1. 2-Acetolactate methylmutase (2ACLMM)
   (S)-2-Acetolactate → 2-Oxo-3-hydroxyisovalerate  (cytosol)
   Genes: k141_15_90

2. (R)-2,3-Dihydroxy-3-methylbutanoate:NADP+ oxidoreductase (KARA4)
   (R)-2,3-Dihydroxy-3-methylbutanoate + NADP+ ⇌ 2-Oxo-3-hydroxyisovalerate + H+ + NADPH  (cytosol)
   Genes: k141_15_90

3. 2 methylbutanal dehydrogenase acid forming (2MBALDH)
   2 methylbutyraldehyde + H2O + NAD+ ⇌ 2 methyl butanoic acid + 2 H+ + NADH  (cytosol)

4. Acetolactate synthase (ACLS_b), EC 2.2.1.6
   (S)-2-Acetolactate + Thiamine diphosphate ⇌ Hydroxy ethyl Thiamin diphosphate + Pyruvate  (cytosol)

5. O3-Acetyl-L-serine acetate-lyase (adding hydrogen sulfide) (ACSERHS)
   O-Acetyl-L-serine + Reduced thioredoxin + Thiosulfate → Acetate + L-Cysteine + Sulfite + Oxidized thioredoxin + H+  (cytosol)
   Genes: k141_19_16

6. Aspartate transaminase (ASPTA4)
   2-Oxoglutarate + L-Cysteine → L-Glutamate + Mercaptopyruvate  (cytosol)
   Genes: k141_17_182

7. Acetyldiaminopimelate transaminase (ADPTA)
   2-Oxoglutarate + N6 Acetyl LL 2 6 diaminoheptanedioate + H+ ⇌ N Acetyl L 2 amino 6 oxopimelate + L-Glutamate  (cytosol)

8. Aminopeptidase (AMPEP5)
   Ala L glu L + H2O ⇌ L-Alanine + L-Glutamate  (cytosol)
   Genes: k141_13_116

9. L-alanine dehydrogenase (ALAD_L), EC 1.4.1.1
   L-Alanine + H2O + NAD+ → H+ + NADH + Ammonium + Pyruvate  (cytosol)
   Genes: k141_19_291

10. Aminopeptidase (AMPEP13)
   Ala L asp L + H2O ⇌ L-Alanine + L-Aspartate  (cytosol)
   Genes: k141_13_116

11. Aminopeptidase (AMPEP14)
   H2O + H+ + Met L ala L C8H16N2O3S ⇌ L-Alanine + L-Methionine  (cytosol)
   Genes: k141_13_116

12. Aminopeptidase (AMPEP10)
   Gly asp L + H2O ⇌ L-Aspartate + Glycine  (cytosol)
   Genes: k141_13_116

13. Argininosuccinate synthase, reversible (ARGSS2)
   L-Aspartate + ATP + L-Citrulline → AMP + N(omega)-(L-Arginino)succinate + Diphosphate + H+  (cytosol)
   Genes: k141_18_163

14. Aminopeptidase (AMPEP1)
   Gly asn L + H2O ⇌ L-Asparagine + Glycine  (cytosol)
   Genes: k141_13_116

15. Aminopeptidase (AMPEP8)
   Gly glu L + H2O ⇌ L-Glutamate + Glycine  (cytosol)
   Genes: k141_13_116

16. Ornithine transacetylase (ORNTAC), EC 2.3.1.35
   N2-Acetyl-L-ornithine + L-Glutamate ⇌ N-Acetyl-L-glutamate + Ornithine  (cytosol)
   Genes: k141_18_168

17. Ornithine carbamoyltransferase (OCBT_2)
   Carbamoyl phosphate + Ornithine ⇌ L-Citrulline + H+ + Phosphate  (cytosol)
   Genes: k141_18_165

18. Aminopeptidase (AMPEP11)
   Gly pro L C7H12N2O3 + H2O → Glycine + H+ + L-Proline  (cytosol)
   Genes: k141_13_116

19. Aminopeptidase (AMPEP15)
   H2O + Proline-histidine-glutamine tripeptide → L-Glutamate + L-Histidine + L-Proline  (cytosol)
   Genes: k141_13_116

20. Aminopeptidase (AMPEP18)
   H2O + Serine-glutamine-glycine tripeptide → L-Glutamate + Glycine + L-Serine  (cytosol)
   Genes: k141_13_116

21. Carbamoyl-phosphate synthase (glutamine-hydrolysing) (CBPS_1)
   2 ATP + L-Glutamine + H2O + Bicarbonate → 2 ADP + Carbamoyl phosphate + L-Glutamate + 2 H+ + Phosphate  (cytosol)
   Genes: k141_19_79 and k141_19_80

22. Chorismate synthase (CHORS_1)
   5-O-(1-Carboxyvinyl)-3-phosphoshikimate → Chorismate + Phosphate  (cytosol)
   Genes: k141_19_270

23. Cystathionine gamma-lyase (CYSGL)
   O-Acetyl-L-serine + L-Homocysteine → Acetate + L-Cystathionine + H+  (cytosol)
   Genes: k141_19_17

24. 3-dehydroquinate synthase (DHQS_2)
   2-Dehydro-3-deoxy-D-arabino-heptonate 7-phosphate → 3-Dehydroquinate + Phosphate  (cytosol)
   Genes: k141_19_271

25. Homoserine kinase (HSK_2)
   ATP + L-Homoserine → ADP + O-Phospho-L-homoserine + H+  (cytosol)
   Genes: k141_23_62

26. 3-isopropylmalate dehydrogenase (IPMD_1)
   3-Carboxy-2-hydroxy-4-methylpentanoate + NAD+ → (2S)-2-isopropyl-3-oxosuccinate + H+ + NADH  (cytosol)
   Genes: k141_3_48

27. (2S)-2-isopropyl-3-oxosuccinate decarboxylation (spontaneous) (IPMD2)
   (2S)-2-isopropyl-3-oxosuccinate + H+ → 4-Methyl-2-oxopentanoate + CO2  (cytosol)

28. LL-diaminopimelate aminotransferase (LDAPAT), EC 2.6.1.83
   LL-2,6-Diaminoheptanedioate + 2-Oxoglutarate → L-Glutamate + H2O + H+ + 2,3,4,5-Tetrahydrodipicolinate  (cytosol)
   Genes: k141_19_39

29. L-Histidinol NAD oxidoreductase (LHISO)
   L-Histidinol + NAD+ → H+ + L-Histidinal + NADH  (cytosol)
   Genes: k141_13_161

30. L-Histidinal NAD oxidoreductase (LHIST)
   H2O + L-Histidinal + NAD+ → 2 H+ + L-Histidine + NADH  (cytosol)
   Genes: k141_13_161

31. 5-methyltetrahydropteroyltriglutamate methyltransferase (MHPGLUT2)
   S-Adenosyl-L-homocysteine + H+ + 5 Methyltetrahydropteroyltri L glutamate C25H36N8O12 ⇌ S-Adenosyl-L-methionine + Tetrahydropteroyltri L glutamate C24H34N8O12  (cytosol)
   Genes: k141_19_328

32. Pyridoxal-5-phosphate synthase (PLPS)
   Glyceraldehyde 3-phosphate + L-Glutamine + Alpha-D-Ribose 5-phosphate → L-Glutamate + 3 H2O + H+ + Phosphate + Pyridoxal 5'-phosphate  (cytosol)
   Genes: k141_23_70 and k141_23_71

33. Pyridoxal-5-phosphate synthase (PLPS_1)
   Glyceraldehyde 3-phosphate + L-Glutamine + D-Ribulose 5-phosphate → L-Glutamate + 3 H2O + H+ + Phosphate + Pyridoxal 5'-phosphate  (cytosol)
   Genes: k141_23_70 and k141_23_71

34. Phosphoribosyl-ATP pyrophosphatase (PRATPP_1)
   H2O + 1-(5-Phosphoribosyl)-ATP → Diphosphate + 1-(5-Phosphoribosyl)-AMP + H+  (cytosol)
   Genes: k141_18_114

35. 2 oxobutanoyl coa phosphotransacetylation (PTAILE)
   2-Methylbutanoyl-CoA + Phosphate → 2 methylbutanoyl p + CoA  (cytosol)
   Genes: k141_19_252

36. 2 methylbutanoyl p acyl kinase (ACKILE)
   2 methylbutanoyl p + ADP → 2 methyl butanoic acid + ATP  (cytosol)
   Genes: k141_19_253

37. Isovaleryl coa phosphotransacetylation (PTALEU)
   Isovaleryl-CoA + Phosphate → CoA + Isovaleryl phosphate  (cytosol)
   Genes: k141_19_252

38. Isovaleryl p acyl kinase (ACKLEU)
   ADP + Isovaleryl phosphate → 3 methylbutanoic acid + ATP  (cytosol)
   Genes: k141_19_253

39. Isobutyryl phosphotransacetylase (PTAVAL)
   Isobutyryl-CoA + Phosphate → CoA + Isobutyryl phosphate  (cytosol)
   Genes: k141_19_252

40. Isobutyryl p acyl kinase (ACKVAL)
   ADP + Isobutyryl phosphate → 2 methylpropanoic acid + ATP  (cytosol)
   Genes: k141_19_253

41. 2 methylpropanoic acid transport H symport (2MPAt6)
   2 methylpropanoic acid [cytosol] + H+ [cytosol] ⇌ 2 methylpropanoic acid [extracellular space] + H+ [extracellular space]

42. Phospho-threonine phosphatase (PTHRP)
   H2O + L-Threonine O-3-phosphate ⇌ Phosphate + L-Threonine  (cytosol)
   Genes: k141_15_57

43. Phenylpyruvate oxidation chemical (PHPYROX)
   O2 + Phenylpyruvate → Benzaldehyde + H+ + Oxalate  (cytosol)